AGORA2 Escherichia coli KTE108: Aminobenzoate degradation
Organism: Escherichia coli KTE108
4 reactions and 6 genes.

1. 4 hydroxybenzoate carboxy lyase phenol forming (4HBZCL)
   4-hydroxybenzoate + H+ <=> CO2 + Phenol  (cytosol)
   Genes: A1WU_RS16915
   MetaNetX MNXR7063

2. 4-Nitrophenyl phosphate phosphohydrolase (4NTPPH2), EC 3.1.3.1, 3.1.3.2, 3.1.3.41
   4-nitrophenyl phosphate(2-) + H2O => H+ + phosphate + 4-Hydroxynitrobenzene, p-Nitrophenol  (cytosol)
   Genes: (A1WU_RS13805 or WP_001408452.1) or WP_000985541.1
   MetaNetX MNXR6332

3. ATP:anthranilate N-adenylyltransferase (AAT)
   anthranilate + ATP <=> N-Adenylylanthranilate + Diphosphate  (cytosol)
   Genes: A1WU_RS15125

4. Acylamide aminohydrolase (BZAMAH), EC 3.5.1.4
   Benzamide + H2O => benzoate + Ammonium  (cytosol)
   Genes: A1WU_RS14850
   MetaNetX MNXR93869